One subsystem of Generated from BioCyc Pathway/Genome Database (SystemsBioinformatics/pub-data), a genome-scale metabolic model of Pseudomonas putida KT2440: 3 reactions and 3 genes.

- 5-hydroxybenzimidazole + beta-nicotinate D-ribonucleotide → 5-hydroxybenzimidazole ribotide phosphate + nicotinate + H+ in the CCO-CYTOSOL. RXN-19299 (EC 2.4.2.21), encoded by PP_1679. BIOCYC: RXN-19299
- 5-hydroxybenzimidazole ribotide phosphate + adenosylcobinamide-GDP → Coalpha-[alpha-(5-hydroxybenzimidazolyl)]-Cobeta-adenosylcobamide 5'-phosphate + GMP + H+ in the CCO-CYTOSOL. RXN-19303 (EC 2.7.8.26), encoded by PP_1681. BIOCYC: RXN-19303
- Coalpha-[alpha-(5-hydroxybenzimidazolyl)]-Cobeta-adenosylcobamide 5'-phosphate + H2O → Coalpha-[alpha-(5-hydroxybenzimidazolyl)]-Cobeta-adenosylcobamide + phosphate in the CCO-CYTOSOL. RXN-19320 (EC 3.1.3.73), encoded by PP_1680. BIOCYC: RXN-19320

Genes: PP_1681, PP_1680, PP_1679

Subsystem: 5-hydroxybenzimidazolyl adenosylcobamide biosynthesis from adenosylcobinamide-GDP